AGORA2 Cutibacterium acnes HL043PA2: Fatty acid oxidation
Organism: Cutibacterium acnes HL043PA2
3 reactions and 4 genes.

1. O-Acylcarnitine acylhydrolase
   H2O + O-Acylcarnitine ⇌ R total + L-Carnitine + H+  (cytosol)
   Genes: WP_002518421.1

2. Acetyl Coenzyme A Acp Transacylase, EC 2.3.1.38
   acyl carrier protein + Acetyl-CoA ⇌ Acetyl-ACP + CoA  (cytosol)
   Genes: HMPREF9571_RS04185 and HMPREF9571_RS04195

3. Malonyl Coenzyme A-Acp Transacylase, EC 2.3.1.85
   acyl carrier protein + Malonyl-CoA ⇌ CoA + Malonyl-[acyl-carrier protein]  (cytosol)
   Genes: HMPREF9571_RS04200

Genes: WP_002518421.1, HMPREF9571_RS04185, HMPREF9571_RS04195, HMPREF9571_RS04200